Glycerophospholipid metabolism in an organism or community that the file does not name
Subsystem of Pseudomonas_E_sp_S3_bc03_testmultiplegenomes (TheMEMOLab/SalmonMicrobialGenomeAtlas_SMGA), a genome-scale metabolic model of an organism or community that the file does not name. It holds 6 reactions and 6 genes.
The model file names no subsystems; reactions are grouped by the subsystem or pathway that their identifiers have in BiGG, VMH, KEGG or MetaCyc, so a group may be only a fragment of its pathway.

1. sn Glycero 3 phosphocholine glycerophosphohydrolase (R_rxn00758), EC 3.1.4.2, 3.1.4.46
   H2O + Sn-Glycero-3-phosphocholine => H+ + Glycerol 3-phosphate + Choline  (cytosol)
   Genes: Pseudomonas_E_sp._S3_bc03__testmultiplegenomes.RAST.CDS.4890

2. sn Glycerol 3 phosphate NAD plus 2 oxidoreductase (R_rxn00611), EC 1.1.1.8, 1.1.1.94
   Nicotinamide adenine dinucleotide + Glycerol 3-phosphate <=> H+ + Nicotinamide adenine dinucleotide - reduced + Dihydroxyacetone phosphate  (cytosol)
   Genes: Pseudomonas_E_sp._S3_bc03__testmultiplegenomes.RAST.CDS.4526

3. sn Glycerol 3 phosphate NADP plus 2 oxidoreductase (R_rxn00612), EC 1.1.1.94
   Nicotinamide adenine dinucleotide phosphate + Glycerol 3-phosphate <=> H+ + Nicotinamide adenine dinucleotide phosphate - reduced + Dihydroxyacetone phosphate  (cytosol)
   Genes: Pseudomonas_E_sp._S3_bc03__testmultiplegenomes.RAST.CDS.4526

4. sn Glycerol 3 phosphate acceptor 2 oxidoreductase (R_rxn00616), EC 1.1.5.3, 1.1.99.5
   H+ + Flavin adenine dinucleotide oxidized + Glycerol 3-phosphate <=> Flavin adenine dinucleotide reduced + Dihydroxyacetone phosphate  (cytosol)
   Genes: Pseudomonas_E_sp._S3_bc03__testmultiplegenomes.RAST.CDS.1940 or Pseudomonas_E_sp._S3_bc03__testmultiplegenomes.RAST.CDS.4062

5. sn Glycero 3 phosphoethanolamine glycerophosphohydrolase (R_rxn01073), EC 3.1.4.2, 3.1.4.46
   H2O + Sn-Glycero-3-phosphoethanolamine => H+ + Ethanolamine + Glycerol 3-phosphate  (cytosol)
   Genes: Pseudomonas_E_sp._S3_bc03__testmultiplegenomes.RAST.CDS.4890

6. ethanolamine ammonia lyase acetaldehyde forming (R_rxn00539), EC 4.3.1.7
   Ethanolamine => Ammonium + Acetaldehyde  (cytosol)
   Genes: Pseudomonas_E_sp._S3_bc03__testmultiplegenomes.RAST.CDS.3535 or Pseudomonas_E_sp._S3_bc03__testmultiplegenomes.RAST.CDS.3536